Galactose metabolism in Eggerthella lenta DSM 2243
Subsystem of . (ModelSEED/MicrobiomeNotebooks), a genome-scale metabolic model of Eggerthella lenta DSM 2243. It holds 8 reactions and 7 genes.
The model file names no subsystems; reactions are grouped by the subsystem or pathway that their identifiers have in BiGG, VMH, KEGG or MetaCyc, so a group may be only a fragment of its pathway.

1. UDPglucose 4-epimerase, EC 5.1.3.2
   UDP-glucose <-> UDP-galactose  (cytosol)
   Genes: LPHMCO_12365 or LPHMCO_15670

2. UDP-D-galactopyranose furanomutase, EC 5.4.99.9
   UDP-galactose <-> UDP-D-galacto-1,4-furanose  (cytosol)
   Genes: LPHMCO_08745

3. UDPglucose:alpha-D-galactose-1-phosphate uridylyltransferase, EC 2.7.7.12
   UDP-glucose + D-Galactose 1-phosphate <-> UDP-galactose + Glucose-1-phosphate  (cytosol)
   Genes: LPHMCO_06075 and LPHMCO_06075

4. N-Acetyl-D-galactosamine 6-phosphate amidohydrolase, EC 3.5.1.25
   H2O + N-Acetyl-D-galactosamine 6-phosphate <-> Acetate + D-Galactosamine 6-phosphate  (cytosol)
   Genes: LPHMCO_10990

5. ATP:D-galactose 1-phosphotransferase, EC 2.7.1.6
   ATP + alpha-D-Galactose <-> ADP + H+ + D-Galactose 1-phosphate  (cytosol)
   Genes: LPHMCO_06080

6. UTP:alpha-D-galactose-1-phosphate uridylyltransferase, EC 2.7.7.10
   UTP + D-Galactose 1-phosphate -> PPi + UDP-galactose  (cytosol)
   Genes: LPHMCO_06075

7. Lactose galactohydrolase, EC 3.2.1.108, 3.2.1.23
   H2O + LACT <-> Galactose + ALPHA-D-GLUCOSE  (cytosol)
   Genes: LPHMCO_06085

8. ATP:D-galactose 1-phosphotransferase, EC 2.7.1.6
   ATP + Galactose -> ADP + H+ + D-Galactose 1-phosphate  (cytosol)
   Genes: LPHMCO_06080

Genes: LPHMCO_12365, LPHMCO_15670, LPHMCO_08745, LPHMCO_06075, LPHMCO_10990, LPHMCO_06080, LPHMCO_06085